iIS312_20260219_3985 (ranaabarghout/kinGEMs): Oxidative Phosphorylation
Organism: an organism or community that the file does not name
10 reactions and 24 genes.
The model file names no subsystems; reactions are grouped by the subsystem or pathway that their identifiers have in BiGG, VMH, KEGG or MetaCyc, so a group may be only a fragment of its pathway.

- 5 H+ [mitochondria] + NADH [mitochondria] + Ubiquinone 6 C39H58O4 [mitochondria] -> 4 H+ [cytosol] + NAD+ [mitochondria] + Ubiquinol 6 C39H60O4 [mitochondria]. NADHdehydrogenase,mitochondrial, encoded by TCDM_07055.
- H+ + NADH + Ubiquinone 6 C39H58O4 -> NAD+ + Ubiquinol 6 C39H60O4 in the mitochondria. NADH dehydrogenase  mitochondrial (EC 1.6.99.3), encoded by TCDM_02932.
- H+ [cytosol] + NADH [cytosol] + Ubiquinone 6 C39H58O4 [mitochondria] -> NAD+ [cytosol] + Ubiquinol 6 C39H60O4 [mitochondria]. NADH dehydrogenase  cytosolicmitochondrial (EC 1.6.99.3), encoded by TCDM_02932.
- ATP C10H12N5O13P3 [cytosol] + Calcium [extracellular space] + H2O [cytosol] -> ADP C10H12N5O10P2 [cytosol] + Calcium [cytosol] + H+ [cytosol] + Phosphate [cytosol]. Calcium transport via ABC system (EC 3.6.3.8), encoded by TCDM_01713 or TCDM_04904 or TCDM_06126.
- H2O + Diphosphate -> H+ + 2 Phosphate in the mitochondria. Inorganic diphosphatase (EC 3.6.1.1), encoded by TCDM_13977.
- O2 + 2 Ubiquinol 6 C39H60O4 -> 2 H2O + 2 Ubiquinone 6 C39H58O4 in the mitochondria. Alternativeoxidase, encoded by TCDM_02901.
- ADP C10H12N5O10P2 [mitochondria] + 3 H+ [cytosol] + Phosphate [mitochondria] -> ATP C10H12N5O13P3 [mitochondria] + H2O [mitochondria] + 2 H+ [mitochondria]. ATP synthase  mitochondrial (EC 3.6.3.14), encoded by (TCDM_02498 or TCDM_04173 or TCDM_08665) and TCDM_03646 and TCDM_04251 and (TCDM_06394 or TCDM_06395 or TCDM_08090) and TCDM_07023 and TCDM_11273 and TCDM_14522.
- FADH2 + Ubiquinone 6 C39H58O4 -> FAD + Ubiquinol 6 C39H60O4 in the mitochondria. Succinate dehydrogenase  ubiquinone 6   mitochondrial (EC 1.3.5.1), encoded by TCDM_06962.
- 2 Ferricytochrome c C42H52FeN8O6S2 [mitochondria] + 1.5 H+ [mitochondria] + Ubiquinol 6 C39H60O4 [mitochondria] -> 2 Ferrocytochrome c C42H53FeN8O6S2 [mitochondria] + 3.5 H+ [cytosol] + Ubiquinone 6 C39H58O4 [mitochondria]. Ubiquinol-6cytochromecreductase, encoded by TCDM_03402 and TCDM_07981.
- 4 Ferrocytochrome c C42H53FeN8O6S2 [mitochondria] + 10 H+ [mitochondria] + O2 [mitochondria] -> 4 Ferricytochrome c C42H52FeN8O6S2 [mitochondria] + 2 H2O [mitochondria] + 6 H+ [cytosol]. Cytochromecoxidase,mitochondrial, encoded by (TCDM_00967 or TCDM_05651) and TCDM_05015.